Cardiolipin Biosynthesis CL(18:0/18:4(6Z,9Z,12Z,15Z)/18:4(6Z,9Z,12Z,15Z)/22:6(4Z,7Z,10Z,13Z,16Z,19Z)) (SMP0212890)

Organism: Homo sapiens
Category: Metabolite Pathway / Metabolic

Description
Cardiolipin (CL) is an important component of the inner mitochondrial membrane where it constitutes about 20% of the total lipid composition. It is essential for the optimal function of numerous enzymes that are involved in mitochondrial energy metabolism (Wikipedia). Cardiolipin biosynthesis occurs mainly in the mitochondria, but there also exists an alternative synthesis route for CDP-diacylglycerol that takes place in the endoplasmic reticulum. This second route may supplement this pathway. All membrane-localized enzymes are coloured dark green in the image. First, dihydroxyacetone phosphate (or glycerone phosphate) from glycolysis is used by the cytosolic enzyme glycerol-3-phosphate dehydrogenase [NAD(+)] to synthesize sn-glycerol 3-phosphate. Second, the mitochondrial outer membrane enzyme glycerol-3-phosphate acyltransferase esterifies an acyl-group to the sn-1 position of sn-glycerol 3-phosphate to form 1-acyl-sn-glycerol 3-phosphate (lysophosphatidic acid or LPA). Third, the enzyme 1-acyl-sn-glycerol-3-phosphate acyltransferase converts LPA into phosphatidic acid (PA or 1,2-diacyl-sn-glycerol 3-phosphate) by esterifying an acyl-group to the sn-2 position of the glycerol backbone. PA is then transferred to the inner mitochondrial membrane to continue cardiolipin synthesis. Fourth, magnesium-dependent phosphatidate cytidylyltransferase catalyzes the conversion of PA into CDP-diacylglycerol. Fifth, CDP-diacylglycerol--glycerol-3-phosphate 3-phosphatidyltransferase synthesizes phosphatidylglycerophosphate (PGP). Sixth, phosphatidylglycerophosphatase and protein-tyrosine phosphatase dephosphorylates PGP to form phosphatidylglycerol (PG). Last, cardiolipin synthase catalyzes the synthesis of cardiolipin by transferring a phosphatidyl group from a second CDP-diacylglycerol to PG. It requires a divalent metal cation cofactor.

Reactions among these elements
1. Dihydroxyacetone phosphate + NADH => Glycerol 3-phosphate + NAD; catalysed by Glycerol-3-phosphate dehydrogenase [NAD(+)], cytoplasmic (GPD1)
2. LysoPA(18:0/0:0) + Stearidonoyl-CoA => Coenzyme A + PA(18:0/18:4(6Z,9Z,12Z,15Z)); catalysed by 1-Acyl-sn-glycerol-3-phosphate acyltransferase epsilon

Proteins
Glycerol-3-phosphate dehydrogenase [NAD(+)], cytoplasmic (GPD1, P21695); 1-Acyl-sn-glycerol-3-phosphate acyltransferase epsilon (AGPAT5, Q9NUQ2); Phosphatidate cytidylyltransferase 2 (CDS2, O95674); CDP-diacylglycerol--glycerol-3-phosphate 3-phosphatidyltransferase, mitochondrial (PGS1, Q32NB8); Phosphatidylglycerophosphatase and protein-tyrosine phosphatase 1 (PTPMT1, Q8WUK0); Cardiolipin synthase (CRLS1, Q9UJA2); Glycerol-3-phosphate acyltransferase

Genes in the diagram
GPAM

Metabolites
Coenzyme A; Cytidine monophosphate; Cytidine triphosphate; Dihydroxyacetone phosphate; Glycerol 3-phosphate; Heptadecanoyl-CoA; Hydrogen Ion; LysoPA(18:0/0:0); NAD; NADH; PA(18:0/18:4(6Z,9Z,12Z,15Z)); PG(16:0/16:0); Phosphate; Pyrophosphate; Stearidonoyl-CoA; Water

References
PMID 16678169, PMID 21173190, PMID 22409430, PMID 18238778, PMID 16460752, PMID 24549054, PMID 7772607, PMID 14702039, PMID 17974005